A KEGG organism pathway
Organism: Butyricimonas faecalis (Prokaryotes > Bacteria > Bacteroidota > Butyricimonas) (part 4 of 5)
Genes are placed on KEGG's reference pathway by orthology. The organism may not use every step.

Further reactions:
- 5,10-Methylenetetrahydrofolate <=> 5-Methyltetrahydrofolate. 5-Methyltetrahydrofolate + NAD+ <=> 5,10-Methylenetetrahydrofolate + NADH + H+ (R07168, EC 1.5.1.54). Catalysed by methylenetetrahydrofolate reductase (NADH): metF (D8S85_03070).
- 2-Oxo-3-hydroxy-4-phosphobutanoate <=> O-Phospho-4-hydroxy-L-threonine. O-Phospho-4-hydroxy-L-threonine + 2-Oxoglutarate <=> 2-Oxo-3-hydroxy-4-phosphobutanoate + L-Glutamate (R05085, EC 2.6.1.52). Catalysed by phosphoserine aminotransferase: serC.
- Adenosine <=> Inosine. Adenosine + H2O <=> Inosine + Ammonia (R01560, EC 3.5.4.4). Catalysed by purine-nucleoside/S-methyl-5'-thioadenosine phosphorylase / adenosine deaminase: pgeF.
- Inosine <=> Hypoxanthine. Inosine + Orthophosphate <=> Hypoxanthine + alpha-D-Ribose 1-phosphate (R01863, EC 2.4.2.1). Catalysed by purine-nucleoside phosphorylase: D8S85_17890; purine-nucleoside/S-methyl-5'-thioadenosine phosphorylase / adenosine deaminase: pgeF.
- Thiamin monophosphate <=> Thiamine. Thiamin monophosphate + H2O <=> Thiamine + Orthophosphate (R02135, EC 3.1.3.1, 3.1.3.100). Catalysed by alkaline phosphatase: D8S85_12955; ribosome biogenesis GTPase / thiamine phosphate phosphatase: rsgA (D8S85_14290).
- 2-trans,6-trans-Farnesal <=> Farnesoic acid. 2-trans,6-trans-Farnesal + NAD+ + H2O <=> Farnesoic acid + NADH + H+ (R08146, EC 1.2.1.3). Catalysed by aldehyde dehydrogenase (NAD+): D8S85_09550.
- (Gal)1 (GlcNAc)2 (S)1 <=> (Gal)1 (GlcNAc)1 (S)1. G13074 + H2O <=> G01391 + N-Acetyl-D-glucosamine (R07809, EC 3.2.1.52). Catalysed by hexosaminidase: D8S85_01205.
- (Gal)1 (GlcNAc)2 (S)2 <=> (Gal)1 (GlcNAc)1 (S)1. G13073 + H2O <=> G01391 + N-Acetyl-D-glucosamine 6-sulfate (R07810, EC 3.2.1.52). Catalysed by hexosaminidase: D8S85_01205.
- S-Adenosyl-L-homocysteine <=> S-Ribosyl-L-homocysteine. S-Adenosyl-L-homocysteine + H2O <=> S-Ribosyl-L-homocysteine + Adenine (R00194, EC 3.2.2.9). Catalysed by adenosylhomocysteine nucleosidase: D8S85_19185.
- 7,8-Dihydroneopterin 3'-triphosphate <=> 6-Pyruvoyltetrahydropterin. 7,8-Dihydroneopterin 3'-triphosphate <=> 6-Pyruvoyltetrahydropterin + Triphosphate (R04286, EC 4.2.3.12). Catalysed by 6-pyruvoyltetrahydropterin/6-carboxytetrahydropterin synthase: D8S85_03610.
- L-Serine <=> O-Acetyl-L-serine. L-Serine + Acetyl-CoA <=> O-Acetyl-L-serine + CoA (R00586, EC 2.3.1.30). Catalysed by serine O-acetyltransferase: D8S85_03815, D8S85_16540.
- dUTP <=> dUMP. dUTP + H2O <=> dUMP + Diphosphate (R02100, EC 3.6.1.23). Catalysed by dUTP diphosphatase: D8S85_13090.
- dUMP <=> dTMP. dUMP + 5,10-Methylenetetrahydrofolate <=> Dihydrofolate + dTMP (R02101, EC 2.1.1.45). Catalysed by thymidylate synthase: D8S85_08755.
- Ammonia <=> L-Glutamine. ATP + L-Glutamate + Ammonia <=> ADP + Orthophosphate + L-Glutamine (R00253, EC 6.3.1.2). Catalysed by glutamine synthetase: D8S85_06885, D8S85_18125.
- Chorismate <=> Anthranilate. Chorismate + Ammonia <=> Anthranilate + Pyruvate + H2O (R00985, EC 4.1.3.27). Catalysed by anthranilate synthase component II: D8S85_05320.
- Chorismate <=> Anthranilate. Chorismate + L-Glutamine <=> Anthranilate + Pyruvate + L-Glutamate (R00986, EC 4.1.3.27). Catalysed by anthranilate synthase component II: D8S85_05320.
- Indoleglycerol phosphate <=> L-Tryptophan. L-Serine + Indoleglycerol phosphate <=> L-Tryptophan + D-Glyceraldehyde 3-phosphate + H2O (R02722, EC 4.2.1.20). Catalysed by tryptophan synthase beta chain: D8S85_18475.
- (2R)-3-Sulfolactate <=> 3-Sulfopyruvate. (2R)-3-Sulfolactate + NAD+ <=> 3-Sulfopyruvate + NADH + H+ (R07136, EC 1.1.1.37). Catalysed by malate dehydrogenase: mdh.
- N-Acetylornithine <=> L-Ornithine. N-Acetylornithine + H2O <=> Acetate + L-Ornithine (R00669, EC 3.5.1.16). Catalysed by acetylornithine deacetylase: D8S85_11900.
- L-Arginine <=> L-Ornithine + Urea. L-Arginine + H2O <=> L-Ornithine + Urea (R00551, EC 3.5.3.1). Catalysed by arginase: D8S85_07930.
- L-Tyrosine <=> 3-(4-Hydroxyphenyl)pyruvate. L-Tyrosine + 2-Oxoglutarate <=> 3-(4-Hydroxyphenyl)pyruvate + L-Glutamate (R00734, EC 2.6.1.1, 2.6.1.9). Catalysed by aspartate aminotransferase: D8S85_09290, D8S85_13340; histidinol-phosphate aminotransferase: D8S85_08730, hisC.
- Propanoyl-CoA <=> Propenoyl-CoA. Electron-transferring flavoprotein + Propanoyl-CoA <=> Reduced electron-transferring flavoprotein + Propenoyl-CoA (R04432, EC 1.3.8.1). Catalysed by butyryl-CoA dehydrogenase: D8S85_10265.
- (GalNAc)2 (GlcA)1 (S)1 <=> DWA-2. G13043 + H2O <=> DWA-2 + N-Acetylgalactosamine (R07824, EC 3.2.1.35). Catalysed by hyaluronoglucosaminidase: D8S85_06900.
- L-Serine <=> Pyruvate. L-Serine <=> Pyruvate + Ammonia (R00220, EC 4.3.1.17). Catalysed by L-serine dehydratase: D8S85_01370.
- 3-Aminopropanal <=> beta-Alanine. 3-Aminopropanal + NAD+ + H2O <=> beta-Alanine + NADH + H+ (R00904, EC 1.2.1.3). Catalysed by aldehyde dehydrogenase (NAD+): D8S85_09550.
- 8-Amino-7-(carboxyamino)nonanoate <=> Dethiobiotin. 8-Amino-7-(carboxyamino)nonanoate + ATP <=> Dethiobiotin + ADP + Orthophosphate (R12934, EC 6.3.3.3). Catalysed by dethiobiotin synthetase: bioD.
- Decaprenol phosphate + UDP-N-acetyl-D-glucosamine <=> GlcNAc-pyrophosphoryldecaprenol. UDP-N-acetyl-D-glucosamine + Decaprenol phosphate <=> UMP + GlcNAc-pyrophosphoryldecaprenol (R12075, EC 2.7.8.35). Catalysed by UDP-GlcNAc:undecaprenyl-phosphate/decaprenyl-phosphate GlcNAc-1-phosphate transferase: D8S85_03865, D8S85_16490.
- 1D-myo-Inositol 3-phosphate <=> myo-Inositol. 1D-myo-Inositol 3-phosphate + H2O <=> myo-Inositol + Orthophosphate (R01187, EC 3.1.3.25). Catalysed by myo-inositol-1(or 4)-monophosphatase: D8S85_07015.
- L-Arginine <=> Agmatine. L-Arginine <=> Agmatine + CO2 (R00566, EC 4.1.1.19). Catalysed by arginine decarboxylase: D8S85_13950.
- N4-Acetylaminobutanal <=> 4-Acetamidobutanoate. N4-Acetylaminobutanal + NAD+ + H2O <=> 4-Acetamidobutanoate + NADH + H+ (R05050, EC 1.2.1.3). Catalysed by aldehyde dehydrogenase (NAD+): D8S85_09550.
- (R)-2-Methylmalate <=> 2-Methylmaleate. (R)-2-Methylmalate <=> 2-Methylmaleate + H2O (R03896, EC 4.2.1.35). Catalysed by 3-isopropylmalate/(R)-2-methylmalate dehydratase large subunit: D8S85_02665.
- 2-Methylmaleate <=> D-erythro-3-Methylmalate. 2-Methylmaleate + H2O <=> D-erythro-3-Methylmalate (R03898, EC 4.2.1.35). Catalysed by 3-isopropylmalate/(R)-2-methylmalate dehydratase large subunit: D8S85_02665.
- 1-Acyl-sn-glycerol 3-phosphate <=> Phosphatidate. Phosphatidate + CoA <=> 1-Acyl-sn-glycerol 3-phosphate + Acyl-CoA (R02241, EC 2.3.1.51). Catalysed by 1-acyl-sn-glycerol-3-phosphate acyltransferase: D8S85_05310.
- 2,5-Dioxopentanoate <=> 2-Oxoglutarate. 2,5-Dioxopentanoate + NADP+ + H2O <=> 2-Oxoglutarate + NADPH + H+ (R00264, EC 1.2.1.3). Catalysed by aldehyde dehydrogenase (NAD+): D8S85_09550.
- L-Ornithine <=> L-Glutamate 5-semialdehyde. L-Ornithine + 2-Oxoglutarate <=> L-Glutamate 5-semialdehyde + L-Glutamate (R00667, EC 2.6.1.13). Catalysed by ornithine--oxo-acid transaminase: rocD (D8S85_00010).
- UDP-N-acetyl-D-galactosamine <=> UDP-N-acetyl-D-galactosaminuronic acid. UDP-N-acetyl-D-galactosamine + 2 NAD+ + H2O <=> UDP-N-acetyl-D-galactosaminuronic acid + 2 NADH + 2 H+ (R06894, EC 1.1.1.-). Catalysed by UDP-N-acetyl-D-glucosamine/UDP-N-acetyl-D-galactosamine dehydrogenase: D8S85_07685.
- Chorismate <=> Prephenate (R01715, EC 5.4.99.5). Catalysed by chorismate mutase: D8S85_13160.
- Phenylpyruvate <=> L-Phenylalanine. L-Phenylalanine + 2-Oxoglutarate <=> Phenylpyruvate + L-Glutamate (R00694, EC 2.6.1.1, 2.6.1.9). Catalysed by aspartate aminotransferase: D8S85_09290, D8S85_13340; histidinol-phosphate aminotransferase: D8S85_08730, hisC.
- L-Glutamate <=> 4-Aminobutanoate. L-Glutamate <=> 4-Aminobutanoate + CO2 (R00261, EC 4.1.1.15). Catalysed by glutamate decarboxylase: D8S85_00075.
- alpha-D-Glucose 6-phosphate <=> D-Glucose 1-phosphate. D-Glucose 1-phosphate <=> alpha-D-Glucose 6-phosphate (R00959, EC 5.4.2.2). Catalysed by phosphoglucomutase: D8S85_09840.
- alpha-Isopropylmalate <=> 2-Isopropylmaleate + H2O (R03968, EC 4.2.1.33). Catalysed by 3-isopropylmalate/(R)-2-methylmalate dehydratase large subunit: D8S85_02665.
- (2R,3S)-3-Isopropylmalate <=> 2-Isopropylmaleate + H2O (R04001, EC 4.2.1.33). Catalysed by 3-isopropylmalate/(R)-2-methylmalate dehydratase large subunit: D8S85_02665.
- L-Glutamate 5-semialdehyde <=> L-Glutamate. L-Glutamate 5-semialdehyde + NADP+ + H2O <=> L-Glutamate + NADPH + H+ (R13148, EC 1.2.1.88). Catalysed by 1-pyrroline-5-carboxylate dehydrogenase: pruA (D8S85_07975).
- UDP-glucuronate <=> UDP-D-xylose. UDP-glucuronate <=> UDP-D-xylose + CO2 (R01384, EC 4.1.1.35). Catalysed by UDP-glucuronate decarboxylase: D8S85_07650.
- Hexadecanoic acid <=> Palmitoyl-CoA. ATP + Hexadecanoic acid + CoA <=> AMP + Palmitoyl-CoA + Diphosphate (R01280, EC 6.2.1.3). Catalysed by long-chain-fatty-acid---CoA ligase: D8S85_00060, D8S85_00070, D8S85_07815, D8S85_17210.
- Ubiquinone + NADH + H+ => Ubiquinol + NAD+. Ubiquinone + NADH + H+ + 4 H+ <=> Ubiquinol + NAD+ + 4 H+ (R11945, EC 7.1.1.2). Catalysed by NADH-quinone oxidoreductase subunit A: D8S85_07155; NADH-quinone oxidoreductase subunit B: D8S85_07160; NADH-quinone oxidoreductase subunit H: nuoH (D8S85_07170); NADH-quinone oxidoreductase subunit I: D8S85_07175; NADH-quinone oxidoreductase subunit J: D8S85_07180; NADH-quinone oxidoreductase subunit L: D8S85_07195; NADH-quinone oxidoreductase subunit M: D8S85_07200; NADH-quinone oxidoreductase subunit N: D8S85_07210; NAD(P)H-quinone oxidoreductase subunit 4L: nuoK (D8S85_07185); NADH-quinone oxidoreductase subunit C/D: D8S85_07165.
- D-Ribose 5-phosphate <=> 5-Phospho-alpha-D-ribose 1-diphosphate. ATP + D-Ribose 5-phosphate <=> AMP + 5-Phospho-alpha-D-ribose 1-diphosphate (R01049, EC 2.7.6.1). Catalysed by ribose-phosphate pyrophosphokinase: D8S85_13850.
- D-Ribose 5-phosphate + D-Glyceraldehyde 3-phosphate + L-Glutamine <=> Pyridoxal phosphate. D-Ribose 5-phosphate + D-Glyceraldehyde 3-phosphate + L-Glutamine <=> Pyridoxal phosphate + L-Glutamate + 3 H2O + Orthophosphate (R10089, EC 4.3.3.6). Catalysed by pyridoxal 5'-phosphate synthase pdxS subunit: pdxS (D8S85_19940); pyridoxal 5'-phosphate synthase pdxT subunit: pdxT (D8S85_19945).
- 2-Oxoadipate <=> Glutaryl-CoA. 2-Oxoadipate + CoA + NAD+ <=> Glutaryl-CoA + CO2 + NADH + H+ (R01933, EC 1.2.1.-). Catalysed by dihydrolipoyl dehydrogenase: lpdA.
- Malonyl-[acyl-carrier protein] + Hexadecanoyl-[acp] <=> 3-Oxostearoyl-[acp]. Hexadecanoyl-[acp] + Malonyl-[acyl-carrier protein] <=> 3-Oxostearoyl-[acp] + Acyl-carrier protein + CO2 (R07762, EC 2.3.1.179). Catalysed by 3-oxoacyl-[acyl-carrier-protein] synthase II: fabF.
- 3-Oxostearoyl-[acp] <=> (3R)-3-Hydroxyoctadecanoyl-[acyl-carrier protein]. 3-Oxostearoyl-[acp] + NADPH + H+ <=> (3R)-3-Hydroxyoctadecanoyl-[acyl-carrier protein] + NADP+ (R07763, EC 1.1.1.100). Catalysed by 3-oxoacyl-[acyl-carrier protein] reductase: fabG.
- (2E)-Octadecenoyl-[acp] <=> Octadecanoyl-[acyl-carrier protein]. (2E)-Octadecenoyl-[acp] + NADH + H+ <=> Octadecanoyl-[acyl-carrier protein] + NAD+ (R07765, EC 1.3.1.9). Catalysed by enoyl-[acyl-carrier protein] reductase I: D8S85_02600; enoyl-[acyl-carrier protein] reductase II: D8S85_08535.
- CoA <=> Acyl-carrier protein. CoA + Apo-[acyl-carrier protein] <=> Adenosine 3',5'-bisphosphate + Acyl-carrier protein (R01625, EC 2.7.8.-). Catalysed by 4'-phosphopantetheinyl transferase: D8S85_10990.
- Acyl-carrier protein <=> Pantetheine 4'-phosphate. Acyl-carrier protein + H2O <=> Pantetheine 4'-phosphate + Apo-[acyl-carrier protein] (R01623, EC 3.1.4.14). Catalysed by acyl carrier protein phosphodiesterase: D8S85_05335.
- Butanoyl-CoA <=> Acetoacetyl-CoA. Butanoyl-CoA + Acetoacetate <=> Butanoic acid + Acetoacetyl-CoA (R01365, EC 2.8.3.9). Catalysed by acetate CoA/acetoacetate CoA-transferase alpha subunit: D8S85_10205; acetate CoA/acetoacetate CoA-transferase beta subunit: D8S85_10255.
- Acetoacetyl-CoA <=> Acetoacetate. Acetoacetyl-CoA + Acetate <=> Acetoacetate + Acetyl-CoA (R01359, EC 2.8.3.8). Catalysed by acetate CoA/acetoacetate CoA-transferase alpha subunit: D8S85_10205; acetate CoA/acetoacetate CoA-transferase beta subunit: D8S85_10255.
- Acetoacetyl-CoA <=> (S)-3-Hydroxybutanoyl-CoA. (S)-3-Hydroxybutanoyl-CoA + NADP+ <=> Acetoacetyl-CoA + NADPH + H+ (R01976, EC 1.1.1.157). Catalysed by 3-hydroxybutyryl-CoA dehydrogenase: D8S85_10400.
- Propanoyl-CoA <=> Propanoyl phosphate. Propanoyl-CoA + Orthophosphate <=> Propanoyl phosphate + CoA (R00921, EC 2.3.1.8). Catalysed by phosphate acetyltransferase: pta.
- Fumarate <=> L-Aspartate. L-Aspartate <=> Fumarate + Ammonia (R00490, EC 4.3.1.1). Catalysed by aspartate ammonia-lyase: aspA (D8S85_09380).
- L-Glutamate <=> L-Glutamine. L-Glutamine + H2O <=> L-Glutamate + Ammonia (R00256, EC 3.5.1.2, 6.3.5.5). Catalysed by glutaminase: D8S85_00095, D8S85_12850; carbamoyl-phosphate synthase large subunit: carB; carbamoyl-phosphate synthase small subunit: carA.
- 2-Oxoglutaramate <=> 2-Oxoglutarate. 2-Oxoglutaramate + H2O <=> 2-Oxoglutarate + Ammonia (R00269, EC 3.5.1.3). Catalysed by omega-amidase: D8S85_02745.
- L-Glutamate <=> D-Glutamate (R00260, EC 5.1.1.3). Catalysed by glutamate racemase: murI (D8S85_08115).
- 2-Oxoglutarate <=> L-Glutamate. 2 L-Glutamate + NADP+ <=> L-Glutamine + 2-Oxoglutarate + NADPH + H+ (R00114, EC 1.4.1.13). Catalysed by glutamate synthase (NADPH) small chain: D8S85_00750.
- L-Glutamate <=> (S)-1-Pyrroline-5-carboxylate. (S)-1-Pyrroline-5-carboxylate + NAD+ + 2 H2O <=> L-Glutamate + NADH + H+ (R00707, EC 1.2.1.88). Catalysed by 1-pyrroline-5-carboxylate dehydrogenase: pruA.
- (4R)-4-Hydroxy-2-oxoglutarate <=> L-erythro-4-Hydroxyglutamate. L-erythro-4-Hydroxyglutamate + 2-Oxoglutarate <=> (4R)-4-Hydroxy-2-oxoglutarate + L-Glutamate (R05052, EC 2.6.1.1). Catalysed by aspartate aminotransferase: D8S85_09290, D8S85_13340.
- L-erythro-4-Hydroxyglutamate <=> L-1-Pyrroline-3-hydroxy-5-carboxylate. L-1-Pyrroline-3-hydroxy-5-carboxylate + NAD+ + 2 H2O <=> L-erythro-4-Hydroxyglutamate + NADH + H+ (R04444, EC 1.2.1.88). Catalysed by 1-pyrroline-5-carboxylate dehydrogenase: pruA.
- L-erythro-4-Hydroxyglutamate <=> L-1-Pyrroline-3-hydroxy-5-carboxylate. L-1-Pyrroline-3-hydroxy-5-carboxylate + NADP+ + 2 H2O <=> L-erythro-4-Hydroxyglutamate + NADPH + H+ (R04445, EC 1.2.1.88). Catalysed by 1-pyrroline-5-carboxylate dehydrogenase: pruA.
- L-erythro-4-Hydroxyglutamate <=> L-4-Hydroxyglutamate semialdehyde. L-erythro-4-Hydroxyglutamate + NADH + H+ <=> L-4-Hydroxyglutamate semialdehyde + NAD+ + H2O (R05051, EC 1.2.1.88). Catalysed by 1-pyrroline-5-carboxylate dehydrogenase: pruA.
- Pyridoxine <=> Pyridoxine phosphate. ATP + Pyridoxine <=> ADP + Pyridoxine phosphate (R01909, EC 2.7.1.35). Catalysed by pyridoxine kinase: D8S85_18115.
- Glycine <=> L-2-Amino-3-oxobutanoic acid. Acetyl-CoA + Glycine <=> CoA + L-2-Amino-3-oxobutanoic acid (R00371, EC 2.3.1.29). Catalysed by glycine C-acetyltransferase: D8S85_08015, kbl (D8S85_10185).
- Glycine <=> L-Threonine. L-Threonine <=> Glycine + Acetaldehyde (R00751, EC 4.1.2.48). Catalysed by threonine aldolase: D8S85_00805.
- Ammonia <=> Hydroxylamine. Ammonia + NAD+ + H2O <=> Hydroxylamine + NADH + H+ (R00143, EC 1.7.99.1). Catalysed by hydroxylamine reductase: D8S85_20075.
- Ammonia <=> Carbamoyl phosphate. ATP + Ammonia + HCO3- <=> ADP + Carbamoyl phosphate + H2O (R00150, EC 2.7.2.2). Catalysed by carbamate kinase: D8S85_18560.
- Acetate <=> Acetyl-CoA. ATP + Acetate + CoA <=> ADP + Acetyl-CoA + Orthophosphate (R00229, EC 6.2.1.13). Catalysed by acetate---CoA ligase (ADP-forming): D8S85_14555.
- Acetaldehyde <=> Acetate. Acetaldehyde + NAD+ + H2O <=> Acetate + NADH + H+ (R00710, EC 1.2.1.3). Catalysed by aldehyde dehydrogenase (NAD+): D8S85_09550.
- alpha-D-Ribose 1,2-cyclic phosphate 5-phosphate <=> D-Ribose 1,5-bisphosphate. alpha-D-Ribose 1,2-cyclic phosphate 5-phosphate + H2O <=> D-Ribose 1,5-bisphosphate (R10205, EC 3.1.4.55). Catalysed by phosphoribosyl 1,2-cyclic phosphate phosphodiesterase: D8S85_02240.
- Pyruvate <=> L-Cysteine. L-Cysteine + H2O <=> Hydrogen sulfide + Pyruvate + Ammonia (R00782, EC 4.4.1.13). Catalysed by cysteine-S-conjugate beta-lyase: D8S85_12735.
- L-Cystine <=> Thiocysteine. L-Cystine + H2O <=> Pyruvate + Ammonia + Thiocysteine (R02408, EC 4.4.1.13). Catalysed by cysteine-S-conjugate beta-lyase: D8S85_12735.
- L-Cysteate <=> 3-Sulfopyruvate. L-Cysteate + 2-Oxoglutarate <=> 3-Sulfopyruvate + L-Glutamate (R02433, EC 2.6.1.1). Catalysed by aspartate aminotransferase: D8S85_09290, D8S85_13340.
- D-Alanine <=> D-Alanyl-D-alanine. ATP + 2 D-Alanine <=> ADP + Orthophosphate + D-Alanyl-D-alanine (R01150, EC 6.3.2.4). Catalysed by D-alanine-D-alanine ligase: D8S85_09005.
- Pyruvate <=> Acetate. Pyruvate + Ubiquinone + H2O <=> Acetate + Ubiquinol + CO2 (R03145, EC 1.2.5.1). Catalysed by pyruvate dehydrogenase (quinone): D8S85_19900.
- 3-Sulfinylpyruvate <=> 3-Sulfino-L-alanine. 3-Sulfino-L-alanine + 2-Oxoglutarate <=> 3-Sulfinylpyruvate + L-Glutamate (R02619, EC 2.6.1.1). Catalysed by aspartate aminotransferase: D8S85_09290, D8S85_13340.
- 3-Sulfino-L-alanine <=> Hypotaurine. 3-Sulfino-L-alanine <=> Hypotaurine + CO2 (R02466, EC 4.1.1.15). Catalysed by glutamate decarboxylase: D8S85_00075.
- Taurine <=> L-Cysteate. L-Cysteate <=> Taurine + CO2 (R01682, EC 4.1.1.15). Catalysed by glutamate decarboxylase: D8S85_00075.
- Mercaptopyruvate <=> L-Cysteine. L-Cysteine + 2-Oxoglutarate <=> Mercaptopyruvate + Glutamate (R00896, EC 2.6.1.1). Catalysed by aspartate aminotransferase: D8S85_09290, D8S85_13340.
- Methylglyoxal <=> Hydroxyacetone. Methylglyoxal + NADPH + H+ <=> Hydroxyacetone + NADP+ (R02528, EC 1.1.1.-). Catalysed by NADP-dependent alcohol dehydrogenase: D8S85_03365.
- Phosphoenolpyruvate <=> Pyruvate. Nucleoside triphosphate + Pyruvate <=> NDP + Phosphoenolpyruvate (R02320, EC 2.7.1.40). Catalysed by pyruvate kinase: pyk.
- Oxaloacetate <=> L-Aspartate. L-Aspartate + H2O + Oxygen <=> Oxaloacetate + Ammonia + Hydrogen peroxide (R00357, EC 1.4.3.16). Catalysed by L-aspartate oxidase: nadB.
- Oxaloacetate <=> Pyruvate. Oxaloacetate + 2 Sodium cation <=> Pyruvate + CO2 + 2 Sodium cation (R12212, EC 7.2.4.2). Catalysed by carboxybiotin decarboxylase: D8S85_00810.
- L-Threonine O-3-phosphate <=> D-1-Aminopropan-2-ol O-phosphate. L-Threonine O-3-phosphate <=> D-1-Aminopropan-2-ol O-phosphate + CO2 (R06530, EC 4.1.1.81). Catalysed by threonine-phosphate decarboxylase: D8S85_10830.
- 2-Oxoglutarate <=> Succinyl-CoA. 2-Oxoglutarate + CoA + NAD+ <=> Succinyl-CoA + CO2 + NADH + H+ (R08549, EC 1.2.1.105). Catalysed by dihydrolipoyl dehydrogenase: lpdA.
- D-Glutamate <=> D-Glutamine. D-Glutamine + H2O <=> D-Glutamate + Ammonia (R01579, EC 3.5.1.2). Catalysed by glutaminase: D8S85_00095, D8S85_12850.
- 5'-Methylthioadenosine <=> 5'-S-Methyl-5'-thioinosine. 5'-Methylthioadenosine + H2O <=> 5'-S-Methyl-5'-thioinosine + Ammonia (R09660, EC 3.5.4.31). Catalysed by 5-methylthioadenosine/S-adenosylhomocysteine deaminase: D8S85_13985.
- 4-Hydroxybutanoic acid <=> Succinate semialdehyde. 4-Hydroxybutanoic acid + NAD+ <=> Succinate semialdehyde + NADH + H+ (R01644, EC 1.1.1.61). Catalysed by 4-hydroxybutyrate dehydrogenase: D8S85_11135.
- 4-Hydroxybutanoic acid <=> 4-Hydroxybutyryl-CoA. 4-Hydroxybutanoic acid + Acetyl-CoA <=> 4-Hydroxybutyryl-CoA + Acetate (R05336, EC 2.8.3.-). Catalysed by 4-hydroxybutyrate CoA-transferase: D8S85_11130.
- 2-Methylpropanoyl-CoA <=> 2-Methylprop-2-enoyl-CoA. 2-Methylpropanoyl-CoA + Acceptor <=> 2-Methylprop-2-enoyl-CoA + Reduced acceptor (R02661, EC 1.3.8.1). Catalysed by butyryl-CoA dehydrogenase: D8S85_10265.
- (S)-Methylmalonate semialdehyde <=> Methylmalonate. (S)-Methylmalonate semialdehyde + NAD+ + H2O <=> Methylmalonate + NADH + H+ (R03869, EC 1.2.1.3). Catalysed by aldehyde dehydrogenase (NAD+): D8S85_09550.
- Mandelonitrile <=> Prunasin. Prunasin + H2O <=> Mandelonitrile + D-Glucose (R02558, EC 3.2.1.21). Catalysed by beta-glucosidase: D8S85_09470.
- Prunasin <=> Amygdalin. Prunasin + D-Glucose <=> Amygdalin + H2O (R02985, EC 3.2.1.21). Catalysed by beta-glucosidase: D8S85_09470.
- Quercetin <=> Isoquercitrin. Isoquercitrin + H2O <=> Quercetin + beta-D-Glucose (R13065, EC 3.2.1.21). Catalysed by beta-glucosidase: D8S85_09470.
- Glycerone phosphate <=> Methylglyoxal. Glycerone phosphate <=> Methylglyoxal + Orthophosphate (R01016, EC 4.2.3.3). Catalysed by methylglyoxal synthase: D8S85_17145.
- D-Fructose 6-phosphate <=> D-Fructose 1,6-bisphosphate. Diphosphate + D-Fructose 6-phosphate <=> Orthophosphate + D-Fructose 1,6-bisphosphate (R00764, EC 2.7.1.90). Catalysed by ATP-dependent phosphofructokinase / diphosphate-dependent phosphofructokinase: D8S85_18485.
- GTP <=> Guanosine 3'-diphosphate 5'-triphosphate. ATP + GTP <=> AMP + Guanosine 3'-diphosphate 5'-triphosphate (R00429, EC 2.7.6.5). Catalysed by GTP diphosphokinase / guanosine-3',5'-bis(diphosphate) 3'-diphosphatase: D8S85_07310, D8S85_08110; GTP pyrophosphokinase: D8S85_11455.
- Guanosine 3',5'-bis(diphosphate) <=> GDP. Guanosine 3',5'-bis(diphosphate) + H2O <=> GDP + Diphosphate (R00336, EC 3.1.7.2). Catalysed by GTP diphosphokinase / guanosine-3',5'-bis(diphosphate) 3'-diphosphatase: D8S85_07310, D8S85_08110.
- GDP <=> GTP. GTP + Pyruvate <=> GDP + Phosphoenolpyruvate (R00430, EC 2.7.1.40). Catalysed by pyruvate kinase: pyk.
- Guanine <=> GMP. GMP + Diphosphate <=> Guanine + 5-Phospho-alpha-D-ribose 1-diphosphate (R01229, EC 2.4.2.22, 2.4.2.8). Catalysed by hypoxanthine phosphoribosyltransferase: D8S85_20415; xanthine phosphoribosyltransferase: xpt (D8S85_02120).
- Xanthine <=> Xanthosine 5'-phosphate. Xanthosine 5'-phosphate + Diphosphate <=> Xanthine + 5-Phospho-alpha-D-ribose 1-diphosphate (R02142, EC 2.4.2.22, 2.4.2.8). Catalysed by hypoxanthine phosphoribosyltransferase: D8S85_20415; xanthine phosphoribosyltransferase: xpt.
- Xanthosine <=> Xanthine. Xanthosine + Orthophosphate <=> Xanthine + alpha-D-Ribose 1-phosphate (R02297, EC 2.4.2.1). Catalysed by purine-nucleoside phosphorylase: D8S85_17890.
- dGTP <=> dGMP. dGTP + H2O <=> dGMP + Diphosphate (R01855, EC 3.6.1.-). Catalysed by XTP/dITP diphosphohydrolase: D8S85_14285.
- dGTP <=> Deoxyguanosine. dGTP + H2O <=> Deoxyguanosine + Triphosphate (R01856, EC 3.1.5.1). Catalysed by dGTPase: D8S85_08330.
- Deoxyguanosine <=> Guanine. Deoxyguanosine + Orthophosphate <=> Guanine + 2-Deoxy-D-ribose 1-phosphate (R01969, EC 2.4.2.1). Catalysed by purine-nucleoside phosphorylase: D8S85_17890.
- GTP <=> dGTP. GTP + Formate <=> dGTP + CO2 + H2O (R11633, EC 1.1.98.6). Catalysed by ribonucleoside-triphosphate reductase (formate): D8S85_11150.
- Dihydrofolate <=> Folate. Dihydrofolate + NAD+ <=> Folate + NADH + H+ (R02235, EC 1.5.1.3). Catalysed by dihydrofolate reductase: D8S85_08750.
- Folate <=> Tetrahydrofolate. Tetrahydrofolate + 2 NAD+ <=> Folate + 2 NADH + 2 H+ (R00937, EC 1.5.1.3). Catalysed by dihydrofolate reductase: D8S85_08750.
- Tetrahydrofolate <=> Folinic acid. Folinic acid + L-Glutamate <=> Tetrahydrofolate + N-Formyl-L-glutamate (R03189, EC 2.1.2.5). Catalysed by glutamate formiminotransferase / formiminotetrahydrofolate cyclodeaminase: ftcD.
- Folinic acid <=> 5,10-Methenyltetrahydrofolate. ATP + Folinic acid + H+ <=> ADP + Orthophosphate + 5,10-Methenyltetrahydrofolate (R02301, EC 6.3.3.2). Catalysed by 5-formyltetrahydrofolate cyclo-ligase: D8S85_08805.
- 5,10-Methenyltetrahydrofolate <=> 5-Formiminotetrahydrofolate. 5-Formiminotetrahydrofolate + H+ <=> 5,10-Methenyltetrahydrofolate + Ammonia (R02302, EC 4.3.1.4). Catalysed by glutamate formiminotransferase / formiminotetrahydrofolate cyclodeaminase: ftcD.
- Tetrahydrofolate <=> 10-Formyltetrahydrofolate. L-Methionyl-tRNA + 10-Formyltetrahydrofolate <=> Tetrahydrofolate + N-Formylmethionyl-tRNA (R03940, EC 2.1.2.9). Catalysed by methionyl-tRNA formyltransferase: D8S85_04820.
- Tetrahydrofolate <=> 5,10-Methenyltetrahydrofolate. 5'-Phosphoribosylglycinamide + 5,10-Methenyltetrahydrofolate + H2O <=> 5'-Phosphoribosyl-N-formylglycinamide + Tetrahydrofolate (R04326, EC 2.1.2.2). Catalysed by phosphoribosylglycinamide formyltransferase 1: purN.
- Folate <=> Tetrahydrofolate. Tetrahydrofolate + 2 NADP+ <=> Folate + 2 NADPH + 2 H+ (R00940, EC 1.5.1.3). Catalysed by dihydrofolate reductase: D8S85_08750.
- Dihydrofolate <=> Folate. Dihydrofolate + NADP+ <=> Folate + NADPH + H+ (R02236, EC 1.5.1.3). Catalysed by dihydrofolate reductase: D8S85_08750.
- AMP <=> Adenine. AMP + H2O <=> Adenine + D-Ribose 5-phosphate (R00182, EC 3.2.2.4). Catalysed by AMP nucleosidase: D8S85_08615.
- Adenosine <=> Adenine. Adenosine + Orthophosphate <=> Adenine + alpha-D-Ribose 1-phosphate (R01561, EC 2.4.2.1). Catalysed by purine-nucleoside phosphorylase: D8S85_17890; purine-nucleoside/S-methyl-5'-thioadenosine phosphorylase / adenosine deaminase: pgeF.
- dATP <=> dADP. dATP + Pyruvate <=> dADP + Phosphoenolpyruvate (R01138, EC 2.7.1.40). Catalysed by pyruvate kinase: pyk.
- dADP <=> dAMP. ATP + dAMP <=> ADP + dADP (R01547, EC 2.7.4.3). Catalysed by adenylate kinase: D8S85_02700.
- Deoxyadenosine <=> Adenine. Deoxyadenosine + Orthophosphate <=> Adenine + 2-Deoxy-D-ribose 1-phosphate (R02557, EC 2.4.2.1). Catalysed by purine-nucleoside phosphorylase: D8S85_17890.
- ATP <=> dATP. ATP + Formate <=> dATP + CO2 + H2O (R11634, EC 1.1.98.6). Catalysed by ribonucleoside-triphosphate reductase (formate): D8S85_11150.
- L-Methionine <=> L-Methionine S-oxide. L-Methionine + Thioredoxin disulfide + H2O <=> L-Methionine S-oxide + Thioredoxin (R02025, EC 1.8.4.14). Catalysed by L-methionine (R)-S-oxide reductase: D8S85_02480.
- Cob(I)yrinate a,c diamide <=> Adenosyl cobyrinate a,c diamide. Cob(I)yrinate a,c diamide + ATP <=> Adenosyl cobyrinate a,c diamide + Triphosphate (R05220, EC 2.5.1.17). Catalysed by cob(I)alamin adenosyltransferase: D8S85_09360, D8S85_10820.
- Hypoxanthine <=> Adenine. Adenine + H2O <=> Hypoxanthine + Ammonia (R01244, EC 3.5.4.2). Catalysed by adenine deaminase: ade (D8S85_13125).
- Hypoxanthine <=> Deoxyinosine. Deoxyinosine + Orthophosphate <=> Hypoxanthine + 2-Deoxy-D-ribose 1-phosphate (R02748, EC 2.4.2.1). Catalysed by purine-nucleoside phosphorylase: D8S85_17890.
- IMP <=> Hypoxanthine. IMP + Diphosphate <=> Hypoxanthine + 5-Phospho-alpha-D-ribose 1-diphosphate (R01132, EC 2.4.2.8). Catalysed by hypoxanthine phosphoribosyltransferase: D8S85_20415.
- Dimethylallyl diphosphate <=> tRNA containing 6-isopentenyladenosine. Dimethylallyl diphosphate + tRNA adenine <=> Diphosphate + tRNA containing 6-isopentenyladenosine (R01122, EC 2.5.1.75). Catalysed by tRNA dimethylallyltransferase: miaA (D8S85_06510), miaA (D8S85_07375).
- D-Fructose <=> D-Fructose 6-phosphate. ATP + D-Fructose <=> ADP + D-Fructose 6-phosphate (R00760, EC 2.7.1.4). Catalysed by fructokinase: D8S85_19845.
- D-Fructose 1-phosphate <=> Glycerone phosphate. D-Fructose 1-phosphate <=> Glycerone phosphate + D-Glyceraldehyde (R02568, EC 4.1.2.13). Catalysed by fructose-bisphosphate aldolase, class II: D8S85_10740; fructose-bisphosphate aldolase, class I: D8S85_19890.
- alpha-D-Glucose <=> beta-D-Glucose (R01602, EC 5.1.3.3). Catalysed by aldose 1-epimerase: D8S85_09255.
- beta-D-Glucose <=> beta-D-Glucose 6-phosphate. ATP + beta-D-Glucose <=> ADP + beta-D-Glucose 6-phosphate (R01600, EC 2.7.1.2). Catalysed by glucokinase: D8S85_06890, D8S85_08655.
- CTP <=> CMP. CTP + H2O <=> CMP + Diphosphate (R00515, EC 3.6.1.-). Catalysed by nucleoside triphosphate pyrophosphatase: maf (D8S85_02195).
- Cytidine <=> Uridine. Cytidine + H2O <=> Uridine + Ammonia (R01878, EC 3.5.4.5). Catalysed by cytidine deaminase: cdd (D8S85_08510).
- CMP <=> Cytidine. ATP + Cytidine <=> ADP + CMP (R00513, EC 2.7.1.48). Catalysed by uridine kinase: D8S85_19130.
- CMP <=> Cytidine. UTP + Cytidine <=> UDP + CMP (R00516). Catalysed by uridine kinase: D8S85_19130.
- CMP <=> Cytidine. GTP + Cytidine <=> GDP + CMP (R00517, EC 2.7.1.48). Catalysed by uridine kinase: D8S85_19130.
- CMP <=> Cytidine. dATP + Cytidine <=> dADP + CMP (R01548). Catalysed by uridine kinase: D8S85_19130.
- CMP <=> Cytidine. dGTP + Cytidine <=> dGDP + CMP (R02091). Catalysed by uridine kinase: D8S85_19130.
- CMP <=> Cytidine. dCTP + Cytidine <=> dCDP + CMP (R02371). Catalysed by uridine kinase: D8S85_19130.
- CMP <=> Cytidine. dUTP + Cytidine <=> dUDP + CMP (R02372). Catalysed by uridine kinase: D8S85_19130.
- CDP <=> CMP. ATP + CMP <=> ADP + CDP (R00512, EC 2.7.4.25). Catalysed by CMP/dCMP kinase: D8S85_20890.
- dUMP <=> dCMP. dCMP + H2O <=> dUMP + Ammonia (R01663, EC 3.5.4.12). Catalysed by dCMP deaminase: D8S85_13595.
- dUTP <=> UTP. UTP + Formate <=> dUTP + CO2 + H2O (R11635, EC 1.1.98.6). Catalysed by ribonucleoside-triphosphate reductase (formate): D8S85_11150.
- CTP <=> dCTP. CTP + Formate <=> dCTP + CO2 + H2O (R11636, EC 1.1.98.6). Catalysed by ribonucleoside-triphosphate reductase (formate): D8S85_11150.
- L-Lysine <=> (3S)-3,6-Diaminohexanoate (R00461, EC 5.4.3.2). Catalysed by lysine 2,3-aminomutase: ablA (D8S85_10230).
- (3S)-3,6-Diaminohexanoate <=> (3S,5S)-3,5-Diaminohexanoate (R03275, EC 5.4.3.3). Catalysed by beta-lysine 5,6-aminomutase alpha subunit: D8S85_10245; beta-lysine 5,6-aminomutase beta subunit: D8S85_10250.
- (3S,5S)-3,5-Diaminohexanoate <=> (S)-5-Amino-3-oxohexanoic acid. (3S,5S)-3,5-Diaminohexanoate + H2O + NAD+ <=> (S)-5-Amino-3-oxohexanoic acid + Ammonia + NADH + H+ (R03349, EC 1.4.1.11). Catalysed by L-erythro-3,5-diaminohexanoate dehydrogenase: D8S85_10220, D8S85_10225.
- (S)-5-Amino-3-oxohexanoic acid <=> L-3-Aminobutyryl-CoA. (S)-5-Amino-3-oxohexanoic acid + Acetyl-CoA <=> L-3-Aminobutyryl-CoA + Acetoacetate (R10564, EC 2.3.1.247). Catalysed by 3-keto-5-aminohexanoate cleavage enzyme: D8S85_10215.
- L-3-Aminobutyryl-CoA <=> Crotonoyl-CoA. L-3-Aminobutyryl-CoA <=> Crotonoyl-CoA + Ammonia (R03030, EC 4.3.1.14). Catalysed by 3-aminobutyryl-CoA ammonia-lyase: D8S85_10210.
- Glutaconyl-1-CoA <=> Crotonoyl-CoA. Glutaconyl-1-CoA <=> Crotonoyl-CoA + CO2 (R03028, EC 1.3.8.6, 7.2.4.5). Catalysed by carboxybiotin decarboxylase: D8S85_00810.
- D-Lysine <=> (2R,5S)-2,5-Diaminohexanoate (R02852, EC 5.4.3.3). Catalysed by beta-lysine 5,6-aminomutase alpha subunit: D8S85_10245; beta-lysine 5,6-aminomutase beta subunit: D8S85_10250.
- L-Serine <=> Dehydroalanine. L-Serine <=> Dehydroalanine + H2O (R00590, EC 4.3.1.17). Catalysed by L-serine dehydratase: D8S85_01370.
- L-Serine <=> 5,10-Methylenetetrahydromethanopterin. L-Serine + 5,6,7,8-Tetrahydromethanopterin <=> 5,10-Methylenetetrahydromethanopterin + Glycine + H2O (R09099, EC 2.1.2.1). Catalysed by glycine hydroxymethyltransferase: D8S85_02895.
- N-Acetyl-D-glucosamine <=> N-Acetyl-alpha-D-glucosamine 1-phosphate. N-Acetyl-D-glucosamine + ATP <=> N-Acetyl-alpha-D-glucosamine 1-phosphate + ADP (R08968, EC 2.7.1.162, 2.7.1.-). Catalysed by N-acetylmuramate 1-kinase: D8S85_18320.
- Chitobiose <=> N-Acetyl-D-glucosamine. Chitobiose + H2O <=> 2 N-Acetyl-D-glucosamine (R00022, EC 3.2.1.52). Catalysed by beta-N-acetylhexosaminidase: D8S85_18245; hexosaminidase: D8S85_01205.
- alpha-D-Ribose 1-phosphate <=> D-Ribose 5-phosphate (R01057, EC 5.4.2.2). Catalysed by phosphoglucomutase: D8S85_09840.
- UMP <=> UTP. UTP + H2O <=> UMP + Diphosphate (R00662, EC 3.6.1.-). Catalysed by nucleoside triphosphate pyrophosphatase: maf.
- UMP <=> Uracil. UMP + Diphosphate <=> Uracil + 5-Phospho-alpha-D-ribose 1-diphosphate (R00966, EC 2.4.2.9). Catalysed by uracil phosphoribosyltransferase: D8S85_00995.

The pathway described above: Metabolic pathways - Butyricimonas faecalis
KEGG pathway buy01100
